One subsystem of AGORA2 Lactobacillus acidophilus ATCC 4796, a genome-scale metabolic model of Lactobacillus acidophilus ATCC 4796, version 2.01: 5 reactions and 6 genes.
Reactions are grouped by the subsystem they have in other AGORA2 strains.

reaction | equation | compartment | EC | gene rule | PMID
Ferroxidase | 4 Fe2+ + 4 proton + O2 → 4 Fe3+ + 2 Water | cytoplasm | 1.16.3.1 | 525306.3.peg.229 | -
GTP diphosphokinase | ATP + GTP → AMP + Guanosine 3-diphosphate 5-triphosphate + proton | cytoplasm | 2.7.6.5 | 525306.3.peg.1126 or 525306.3.peg.327 or 525306.3.peg.604 | -
Riboflavin Kinase | ATP + Riboflavin → ADP + FMN + proton | cytoplasm | 2.7.1.26 | 525306.3.952_19_17.peg | -
FMN Adenylyltransferase | ATP + FMN + proton → Flavin adenine dinucleotide oxidized + Diphosphate | cytoplasm | 2.7.7.2 | 525306.3.952_19_17.peg | -
FMN reductase | FMN + proton + Nicotinamide adenine dinucleotide phosphate - reduced → Reduced FMN + Nicotinamide adenine dinucleotide phosphate | cytoplasm | 1.5.1.29 | 525306.3.peg.163 | -

Genes: 525306.3.peg.229, 525306.3.952_19_17.peg, 525306.3.peg.163, 525306.3.peg.1126, 525306.3.peg.327, 525306.3.peg.604

Subsystem: Vitamin B2 metabolism